blankName (kaist-sbml/BtaSBML2964): Alanine, aspartate and glutamate metabolism
Organism: Homo sapiens
39 reactions and 38 genes.

1. (S)-1-pyrroline-5-carboxylate:NAD+ oxidoreductase (MAR03822), EC 1.5.1.12
   1-pyrroline-5-carboxylate + 2 H2O + NAD+ → glutamate + H+ + NADH  (mitochondria)
   Genes: ALDH4A1

2. L-glutamate:NAD+ oxidoreductase (deaminating) (MAR03802), EC 1.4.1.3
   AKG + 2 H+ + NADH + NH3 ⇌ glutamate + H2O + NAD+  (mitochondria)
   Genes: GLUD1
   Evidence: PMID 11254391, 3377777

3. L-glutamate:NADP+ oxidoreductase (deaminating) (MAR03804), EC 1.4.1.3
   AKG + 2 H+ + NADPH + NH3 ⇌ glutamate + H2O + NADP+  (mitochondria)
   Genes: GLUD1
   Evidence: PMID 11254391, 3377777

4. L-Aspartate:2-oxoglutarate aminotransferase (MAR03827), EC 2.6.1.1
   AKG + aspartate ⇌ glutamate + OAA  (mitochondria)
   Genes: GOT2 or GOT1L1
   Evidence: PMID 3207426, 7499788, 7719646

5. L-Alanine:2-oxoglutarate aminotransferase (MAR04109), EC 2.6.1.2
   AKG + alanine ⇌ glutamate + pyruvate  (mitochondria)
   Genes: GPT2
   Evidence: PMID 15663181, 2088925, 454616

6. 4-aminobutanoate:2-oxoglutarate aminotransferase (MAR04693), EC 2.6.1.19
   4-aminobutyrate + AKG ⇌ glutamate + succinate semialdehyde  (mitochondria)
   Genes: ABAT

7. succinate-semialdehyde:NADP+ oxidoreductase (MAR04287), EC 1.2.1.16
   H2O + NADP+ + succinate semialdehyde → 2 H+ + NADPH + succinate  (mitochondria)
   Genes: LDHA
   Evidence: PMID 4066712, 7814412

8. succinate-semialdehyde:NAD+ oxidoreductase (MAR04285), EC 1.2.1.24, 1.2.1.16
   H2O + NAD+ + succinate semialdehyde → 2 H+ + NADH + succinate  (mitochondria)
   Genes: ALDH5A1 or KIAA0319
   Evidence: PMID 3190233, 656447, 7616245, 7814412

9. Formation of 4-Hydroxy-Butyrate (MAR11565), EC 2.3.1.9
   H+ + NADH + succinate semialdehyde → NAD+ + 4-Hydroxy-Butyrate  (mitochondria)
   Evidence: PMID 9553943, 3126356

10. L-Glutamine:pyruvate aminotransferase (MAR04197), EC 2.6.1.15, 2.6.1.63
   glutamine + pyruvate → 2-oxoglutaramate + alanine  (mitochondria)
   Genes: AADAT or KYAT3
   Evidence: PMID 12850267, 1296212, 3003500, 4762917, 4797019, 4822504, 5059882

11. 2-oxoglutaramate amidohydrolase (MAR04115), EC 3.5.1.3
   2-oxoglutaramate + H2O → AKG + H+ + NH3  (mitochondria)
   Genes: NIT2
   Evidence: PMID 3003502, 319948, 4436326, 5114531, 894284

12. 3-sulfino-L-alanine:2-oxoglutarate aminotransferase (MAR03865), EC 2.6.1.1, 2.6.1.7
   3-sulfinoalanine + AKG + H+ → 3-sulfinylpyruvic acid + glutamate  (mitochondria)
   Genes: GOT2 or GOT1L1

13. L-tyrosine:2-oxoglutarate aminotransferase (MAR06780), EC 2.6.1.5, 2.6.1.57, 2.6.1.1
   AKG + tyrosine → 4-hydroxyphenylpyruvate + glutamate  (mitochondria)
   Genes: GOT2 or TAT or GOT1L1

14. glutathione:NADP+ oxidoreductase (MAR03870), EC 1.8.1.7
   GSSG + H+ + NADPH → 2 GSH + NADP+  (mitochondria)
   Genes: GSR
   Evidence: PMID 10708558, 10781871, 1154381, 12821209, 237922, 3003504, 31912, 4380255, 6170346, 8981046, 9621574

15. Carbon-dioxide:ammonia ligase (ADP-forming,carbamate-phosphorylating) (MAR03873), EC 6.3.4.16
   2 ATP + CO2 + H2O + NH3 → 2 ADP + carbamoyl-phosphate + 2 H+ + Pi  (mitochondria)
   Genes: CPS1
   Evidence: PMID 15897806, 175068, 2893372, 3886433, 4347313, 7248316

16. MAR08654, EC 6.3.4.16
   2 ATP + HCO3- + NH3 → 2 ADP + carbamoyl-phosphate + H+ + Pi  (mitochondria)
   Genes: CPS1

17. glutathione:NADP+ oxidoreductase (MAR04118), EC 1.8.1.7
   GSSG + H+ + NADPH → 2 GSH + NADP+  (cytosol)
   Genes: GSR
   Evidence: PMID 10708558, 10781871, 1154381, 12821209, 237922, 3003504, 31912, 4380255, 6170346, 8981046, 9621574

18. MAR06972, EC 2.3.2.4
   5-oxoproline + GSH ⇌ gamma-glutamylglutathione  (cytosol)
   Genes: GGCT or GGACT
   Evidence: PMID 2570694, 6150932

19. MAR06968, EC 2.3.1.1
   CoA + H+ + N-acetyl-L-asparagine ⇌ acetyl-CoA + asparagine  (mitochondria)
   Genes: NAGS
   Evidence: PMID 12594532, 12459178

20. acetyl-CoA:L-aspartate N-acetyltransferase (MAR08626)
   acetyl-CoA + aspartate → CoA + H+ + N-acetyl-L-aspartate  (mitochondria)
   Genes: ASPNAT

21. L-asparagine amidohydrolase (MAR03862), EC 3.4.19.5
   asparagine + H2O → aspartate + H+ + NH3  (mitochondria)
   Genes: ASRGL1 or ASPG

22. MAR06969, EC 3.5.1.15
   H2O + N-acetyl-L-asparagine ⇌ acetate + asparagine  (cytosol)
   Genes: ASPA
   Evidence: PMID 10837925, 8252036

23. L-asparagine amidohydrolase (MAR04172), EC 3.5.1.1, 3.5.1.38
   asparagine + H2O → aspartate + H+ + NH3  (cytosol)
   Genes: ASRGL1 or ASPG
   Evidence: PMID 4311065, 4894450

24. L-Citrulline:L-aspartate ligase (AMP-forming) (MAR03811), EC 6.3.4.5
   aspartate + ATP + citrulline → AMP + argininosuccinate + H+ + PPi  (cytosol)
   Genes: ASS1
   Evidence: PMID 12055339, 518841, 6194510, 650761, 652976, 7776957

25. 2-(Nomega-L-arginino)succinate arginine-lyase (fumarate-forming) (MAR03813), EC 4.3.2.1
   arginine + fumarate ⇌ argininosuccinate  (cytosol)
   Genes: ASL or CRCP
   Evidence: PMID 11092456, 12055339

26. L-Aspartate:2-oxoglutarate aminotransferase (MAR03829), EC 2.6.1.1
   AKG + aspartate ⇌ glutamate + OAA  (cytosol)
   Genes: GOT1 or GOT1L1
   Evidence: PMID 3207426, 7499788, 7719646

27. L-Glutamate:ammonia ligase (ADP-forming) (MAR03890), EC 6.3.1.2
   ATP + glutamate + NH3 → ADP + glutamine + Pi  (cytosol)
   Genes: GLUL or LGSN
   Evidence: PMID 11080211, 1356223, 14583610, 16213501, 7595668, 8838581, 9053810

28. L-glutamine amidohydrolase (MAR09802), EC 3.5.1.2, 3.5.1.38
   glutamine + H2O → glutamate + H+ + NH3  (cytosol)
   Genes: GLS2 or CAD
   Evidence: PMID 11015561, 11130979, 17267261, 6704422

29. L-Alanine:2-oxoglutarate aminotransferase (MAR03899), EC 2.6.1.2
   AKG + alanine ⇌ glutamate + pyruvate  (cytosol)
   Genes: GPT
   Evidence: PMID 15663181, 2088925, 454616

30. L-glutamate 1-carboxy-lyase (4-aminobutanoate-forming) (MAR04690), EC 4.1.1.15
   glutamate + H+ → 4-aminobutyrate + CO2  (cytosol)
   Genes: GAD1 or GAD2

31. MAR06970, EC 2.6.1.2
   (S)-2-aminobutanoate + AKG ⇌ 2-oxobutyrate + glutamate  (cytosol)
   Genes: GPT
   Evidence: PMID 6820415

32. L-Glutamine:pyruvate aminotransferase (MAR04196), EC 2.6.1.15, 2.6.1.63
   glutamine + pyruvate → 2-oxoglutaramate + alanine  (cytosol)
   Genes: KYAT1
   Evidence: PMID 12850267, 1296212, 3003500, 4762917, 4797019, 4822504, 5059882

33. 2-oxoglutaramate amidohydrolase (MAR04114), EC 3.5.1.3
   2-oxoglutaramate + H2O → AKG + H+ + NH3  (cytosol)
   Genes: NIT2
   Evidence: PMID 3003502, 319948, 4436326, 5114531, 894284

34. alanine racemase (MAR07642)
   D-alanine ⇌ alanine  (cytosol)
   Genes: PLPBP

35. L-aspartate:L-glutamine amido-ligase (AMP-forming) (MAR03903), EC 6.3.5.4
   aspartate + ATP + glutamine + H2O → AMP + asparagine + glutamate + H+ + PPi  (cytosol)
   Genes: ASNS
   Evidence: PMID 4216348

36. L-aspartate ammonia-lyase (fumarate-forming) (MAR03831), EC 4.3.1.1
   aspartate → fumarate + H+ + NH3  (cytosol)
   Genes: FH

37. MAR06971, EC 2.3.2.4
   (S)-2-aminobutanoate + 5-oxoproline ⇌ gamma-L-glutamyl-L-alpha-aminobutyrate  (cytosol)
   Genes: GGCT or GGACT
   Evidence: PMID 2570694, 6150932

38. D-Aspartate:oxygen oxidoreductase (deaminating) (MAR07641), EC 1.4.3.1
   D-aspartate + H2O + O2 → H+ + H2O2 + NH3 + OAA  (peroxisome)
   Genes: DDO

39. N-Acetyl-L-aspartate amidohydrolase (MAR08628), EC 3.5.1.15
   H2O + N-acetyl-L-aspartate → acetate + aspartate  (cytosol)
   Genes: ASPA

Genes: GLUD1, ASS1, ASL, CRCP, ALDH4A1, GOT2, GOT1L1, GOT1, FH, ASRGL1, ASPG, GSR, CPS1, GLUL, LGSN, GLS2, CAD, GPT, ASNS, GPT2, NIT2, KYAT1, AADAT, KYAT3, LDHA, GAD1, GAD2, ABAT, TAT, NAGS, ASPA, GGCT, GGACT, DDO, PLPBP, ASPNAT, ALDH5A1, KIAA0319